Pathway: Quorum sensing - Hymenobacter sp. APR13
KEGG pathway hym02024
Organism: Hymenobacter sp. APR13 (Prokaryotes > Bacteria > Bacteroidota > Hymenobacter)
Projected from a reference pathway through KEGG orthologs, so not all of it need apply to this organism.
Class: Cellular Processes > Cellular community - prokaryotes

Quorum sensing (QS) is a regulatory system that allows bacteria to share information about cell density and adjust gene expression accordingly. All QS bacteria produce and release chemical signal molecules called autoinducers (AIs) that increase in concentration as a function of cell density. The most commonly studied AIs belong to one of the following three categories: acylated homoserine lactones, also referred to as AI-1, used by Gram-negative bacteria; peptide signals, used by Gram-positive bacteria; and AI-2, used by both Gram-negative and Gram-positive bacteria. QS can be divided into at least 4 steps: production of AIs by the bacterial cell; release of AIs, either actively or passively, into the surrounding environment; recognition of AIs by specific receptors; and leading to changes in gene regulation once they exceed a threshold concentration. The processes controlled by QS include virulence, competence, conjugation, antibiotic production, motility, sporulation, and biofilm formation.

[Genes]
- N008_00630: hypothetical protein [K01657; EC 4.1.3.27]
- N008_00625: hypothetical protein [K01658; EC 4.1.3.27]
- N008_06210: hypothetical protein [K01658; EC 4.1.3.27]
- N008_16000: hypothetical protein [K06998; EC 5.3.3.17]
- N008_15375: hypothetical protein [K02055]
- N008_15365: hypothetical protein [K02053]
- N008_15370: hypothetical protein [K02054]
- N008_06030: hypothetical protein [K01897; EC 6.2.1.3]
- N008_17030: hypothetical protein [K01897; EC 6.2.1.3]
- N008_07565: hypothetical protein [K11752; EC 3.5.4.26, 1.1.1.193]
- N008_16115: hypothetical protein [K18139]
- N008_20645: hypothetical protein [K18139]
- N008_12180: hypothetical protein [K02035]
- N008_09820: hypothetical protein [K02033]
- N008_01075: hypothetical protein [K02034]
- N008_12170: hypothetical protein [K02034]
- N008_08195: hypothetical protein [K02031, K02032]
- N008_13755: hypothetical protein [K03217]
- N008_01950: hypothetical protein [K14645; EC 3.4.21.-]
- N008_12100: hypothetical protein [K12257]
- N008_11285: hypothetical protein [K03073]
- N008_16765: hypothetical protein [K03075]
- N008_11445: preprotein translocase subunit SecY [K03076]
- N008_07710: hypothetical protein [K03210]
- N008_11620: hypothetical protein [K03070; EC 7.4.2.8]
- N008_09630: cell division protein FtsY [K03110]
- N008_00190: signal recognition particle [K03106; EC 3.6.5.4]
- N008_01195: hypothetical protein [K20276]
- N008_18305: hypothetical protein [K10914]

[Compounds on the reference map, across all species]
Oxygen; Orthophosphate; Sulfate; Succinate semialdehyde; 4-Aminobutanoate; L-Noradrenaline; L-Adrenaline; L-Fucose; N-Butyryl-L-homoserine lactone; N-(3-Oxooctanoyl)homoserine lactone; N-Heptanoylhomoserine lactone; N-(3-Hydroxy-7-cis-tetradecenoyl)homoserine lactone; 2-Heptyl-3-hydroxy-quinolone; AI-2; 3',5'-Cyclic diGMP; CAI-1; N-Acyl-L-homoserine lactone; cis-11-Methyl-2-dodecenoic acid; 2-Heptyl-4(1H)-quinolone; N-(4-Coumaroyl)-L-homoserine lactone; (4S)-4-Hydroxy-5-phosphooxypentane-2,3-dione; N-(3-Hydroxybutanoyl)-L-homoserine lactone; N-Hexanoyl-L-homoserine lactone; N-(3-Oxohexanoyl)-L-homoserine lactone; N-Octanoyl-L-homoserine lactone; N-3-Hydroxyoctanoyl-L-homoserine lactone; N-3-Oxo-dodecanoyl-L-homoserine lactone; cis-2-Dodecenoic acid; AIP-1; CSP; CSP; Blp; SHP2; SHP3; cCF10; iCF10; cAD1; iAD1; ComX pheromone; PhrA pentapeptide; PhrC pentapeptide; PhrE pentapeptide; PhrF pentapeptide; PhrG pentapeptide; PhrH pentapeptide; PhrK pentapeptide; NprX peptide; PapR peptide; AIP-2; AIP-3; AIP-4; AgrD peptide; AgrD1 peptide; GBAP; R-THMF

[Related pathways]
- Phenazine biosynthesis; Flagellar assembly
